One subsystem of model (SysBioChalmers/EnzymeConstrained_humanModels), a genome-scale metabolic model of Homo sapiens: 27 reactions and 28 genes.

1. HMR_4351, EC 5.3.1.6
   ribose-5-phosphate ⇌ ribulose-5-phosphate  (endoplasmic reticulum)
   Genes: RPIA
   Evidence: PMID 14690456, 14988808, 15234337, 2843500

2. HMR_4354, EC 5.4.2.2, 5.4.2.7
   ribose-1-phosphate ⇌ ribose-5-phosphate  (cytosol)
   Genes: PGM1 or PGM2
   Evidence: PMID 14953458, 3023765, 5769188, 8050998

3. HMR_4052, EC 2.7.6.1
   ATP + ribose-5-phosphate → AMP + H+ + PRPP  (cytosol)
   Genes: PRPS2 or PRPS1
   Evidence: PMID 11101685, 7572345

4. HMR_4350, EC 2.7.1.15
   ADP + H+ + ribose-5-phosphate ⇌ ATP + ribose  (cytosol)
   Genes: BABAM2 or RBKS
   Evidence: PMID 13295274, 17618002

5. HMR_4841, EC 1.2.1.5
   H+ + NADH + ribose ⇌ NAD+ + ribitol  (cytosol)
   Genes: ALDH3B1 or ALDH3A1 or ALDH3B2 or ALDH1A3
   Evidence: PMID 15234337

6. HMR_4352, EC 5.3.1.6
   ribose-5-phosphate ⇌ ribulose-5-phosphate  (cytosol)
   Genes: RPIA
   Evidence: PMID 14690456, 14988808, 15234337, 2843500

7. HMR_4477, EC 5.1.3.1
   D-xylulose-5-phosphate ⇌ ribulose-5-phosphate  (cytosol)
   Genes: RPE or RPEL1
   Evidence: PMID 15234337, 234468, 2843500

8. Ribulose 5-Phosphate 3-Epimerase, EC 5.1.3.1
   2 ribulose-5-phosphate ⇌ 2 D-xylulose-5-phosphate  (cytosol)
   Genes: RPE
   Evidence: PMID 4382012, 13575411

9. HMR_4404, EC 2.2.1.1
   D-xylulose-5-phosphate + erythrose-4-phosphate ⇌ fructose-6-phosphate + GAP  (cytosol)
   Genes: TKTL1 or TKTL2 or TKT
   Evidence: PMID 234468, 2495942, 2843500, 3089282, 5141430, 7115375, 7154948, 9924800

10. HMR_4565, EC 2.2.1.2
   GAP + sedoheptulose-7-phosphate ⇌ erythrose-4-phosphate + fructose-6-phosphate  (cytosol)
   Genes: TALDO1
   Evidence: PMID 8549825

11. HMR_4398, EC 4.1.2.4
   2-deoxy-D-ribose-5-phosphate ⇌ acetaldehyde + GAP  (cytosol)
   Genes: DERA
   Evidence: PMID 4989681, 9226884

12. HMR_4501, EC 2.2.1.1
   D-xylulose-5-phosphate + ribose-5-phosphate ⇌ GAP + sedoheptulose-7-phosphate  (cytosol)
   Genes: TKTL1 or TKTL2 or TKT
   Evidence: PMID 13385248, 2495942

13. HMR_4567, EC 2.7.1.11
   ADP + H+ + sedoheptulose-1,7-bisphosphate ⇌ ATP + sedoheptulose-7-phosphate  (cytosol)
   Genes: PFKP or PFKL or PFKM
   Evidence: PMID 4084320, 4272358

14. HMR_4568, EC 2.7.1.11
   H+ + sedoheptulose-1,7-bisphosphate + UDP ⇌ sedoheptulose-7-phosphate + UTP  (cytosol)
   Genes: PFKP or PFKL or PFKM
   Evidence: PMID 11945275

15. HMR_4710, EC 5.4.2.7
   2-deoxy-D-ribose-1-phosphate ⇌ 2-deoxy-D-ribose-5-phosphate  (cytosol)
   Genes: PGM2 or ST20
   Evidence: PMID 3023765

16. HMR_8074, EC 2.7.1.15
   ATP + deoxyribose → 2-deoxy-D-ribose-5-phosphate + ADP + H+  (cytosol)
   Genes: BABAM2 or RBKS

17. HMR_4304, EC 1.1.1.49
   glucose-6-phosphate + NADP+ → glucono-1,5-lactone-6-phosphate + H+ + NADPH  (endoplasmic reticulum)
   Genes: G6PD
   Evidence: PMID 15774558, 16756494, 2753047, 4169027

18. HMR_4623, EC 3.1.1.31
   glucono-1,5-lactone-6-phosphate + H2O → 6-phospho-D-gluconate + H+  (endoplasmic reticulum)
   Genes: H6PD or PGLS
   Evidence: PMID 3858849, 3932573, 6852020, 971315

19. HMR_4473, EC 1.1.1.44
   6-phospho-D-gluconate + NADP+ → CO2 + NADPH + ribulose-5-phosphate  (endoplasmic reticulum)
   Genes: PGD
   Evidence: PMID 12398160, 1504088, 15558954, 16756494, 2753047, 3943305, 6212636, 7194116, 7225115, 7623792

20. HMR_8653, EC 3.1.1.31
   glucono-1,5-lactone-6-phosphate + H+ + NADH ⇌ glucose-6-phosphate + NAD+  (endoplasmic reticulum)
   Genes: H6PD or PGLS

21. HMR_4306, EC 1.1.1.49
   glucono-1,5-lactone-6-phosphate + H+ + NADPH ⇌ glucose-6-phosphate + NADP+  (cytosol)
   Genes: G6PD
   Evidence: PMID 15774558, 16756494, 2753047, 4169027

22. Glucose 6-Phosphate Dehydrogenase
   3 glucose-6-phosphate + 3 NADP+ → 3 glucono-1,5-lactone-6-phosphate + 3 H+ + 3 NADPH  (cytosol)
   Genes: G6PD
   Evidence: PMID 4382012, 13575411

23. HMR_4625, EC 3.1.1.31
   glucono-1,5-lactone-6-phosphate + H2O → 6-phospho-D-gluconate + H+  (cytosol)
   Genes: H6PD or PGLS
   Evidence: PMID 3858849, 3932573, 6852020, 971315

24. HMR_4474, EC 1.1.1.44
   6-phospho-D-gluconate + NADP+ → CO2 + NADPH + ribulose-5-phosphate  (cytosol)
   Genes: PGD
   Evidence: PMID 12398160, 1504088, 15558954, 16756494, 2753047, 3943305, 6212636, 7194116, 7225115, 7623792

25. HMR_4476, EC 2.3.1.57
   6-phospho-D-gluconate + ADP + H+ ⇌ ATP + D-gluconic acid  (cytosol)
   Genes: SAT1 or SAT2
   Evidence: PMID 10978316

26. Phosphogluconate Dehydrogenase, EC 1.1.1.44
   3 6-phospho-D-gluconate + 3 NADP+ → 3 CO2 + 3 NADPH + 3 ribulose-5-phosphate  (cytosol)
   Genes: PGD
   Evidence: PMID 4382012, 13575411

27. 6-Phosphogluconolactonase, EC 3.1.1.31
   3 glucono-1,5-lactone-6-phosphate + 3 H2O → 3 6-phospho-D-gluconate + 3 H+  (cytosol)
   Genes: PGLS
   Evidence: PMID 4382012, 13575411

Subsystem: Pentose phosphate pathway